47770.632 (emmamglass/ProbioticsAndWomensHealth): Glycerolipid metabolism
Organism: Lactobacillus crispatus
6 reactions and 12 genes.
The model file names no subsystems; reactions are grouped by the subsystem or pathway that their identifiers have in BiGG, VMH, KEGG or MetaCyc, so a group may be only a fragment of its pathway.
The model names genes by KEGG entries, such as lcr:LCRIS_00753. These are probably homologs, not this organism's own genes.

1. Phosphatidylglycerol:Membrane-Derived-Oligosaccharide-D-Glucose Glycerophosphotransferase, EC 2.7.8.20
   Phosphatidylglycerol + Diglucosyl-diacylglycerol <=> Glycerophosphoglycoglycerolipid + 1,2-Diacyl-sn-glycerol  (cytosol)
   Genes: lcr:LCRIS_00753 or lcr:LCRIS_00447 or orn:DV701_17895

2. UDPglucose:1,2-diacylglycerol 3-D-glucosyltransferase, EC 2.4.1.157, 2.4.1.336
   UDP-glucose + 1,2-Diacyl-sn-glycerol <=> Glcbeta1->3acyl2Gro + UDP  (cytosol)
   Genes: stri:C7M71_001420 or noe:CLI64_05275

3. ATP:1,2-diacylglycerol 3-phosphotransferase, EC 2.7.1.107
   ATP + 1,2-Diacyl-sn-glycerol <=> ADP + H+ + 1,2-diacyl-sn-glycerol 3-phosphate  (cytosol)
   Genes: lcr:LCRIS_00533 or vte:BHY08_08695 or apr:Apre_0330

4. Monoacylglycerol Acylhydrolase, EC 3.1.1.23, 3.1.1.79
   Glyceride + H2O <=> Carboxylic acid + Glycerol + H+  (cytosol)
   Genes: erl:AOC36_10260 or marm:YQ22_09660

5. ATP:glycerol 3-phosphotransferase, EC 2.7.1.30
   ATP + Glycerol <=> ADP + H+ + Glycerol-3-phosphate  (cytosol)
   Genes: lcr:LCRIS_01907

6. Digalactosyl-diacylglycerol galactohydrolase, EC 3.2.1.22
   2,3-Di-O-acyl-1-O-(6-O-alpha-D-galactosyl-beta-D-galactosyl)-D- glycerol + H2O <=> MGDG + alpha-D-Galactose  (cytosol)
   Genes: lam:LA2_08280

Genes: lcr:LCRIS_00753, lcr:LCRIS_00447, orn:DV701_17895, erl:AOC36_10260, marm:YQ22_09660, lam:LA2_08280, stri:C7M71_001420, noe:CLI64_05275, lcr:LCRIS_00533, vte:BHY08_08695, apr:Apre_0330, lcr:LCRIS_01907